Selenoamino acid metabolism in Homo sapiens
Subsystem of Recon2.v04 (opencobra/cobratoolbox), a genome-scale metabolic model of Homo sapiens. It holds 16 reactions and 22 genes.

1. Se-Adenosylselenohomocysteine hydrolase, EC 3.3.1.1
   Water + Se-Adenosylselenohomocysteine -> Adenosine + Selenohomocysteine  (cytosol)
   Genes: (AHCYL2) or (AHCY) or (AHCYL1) or (AHCYL1)

2. selanocystathionine beta-synthase, EC 4.2.1.22
   L-serine + Selenohomocysteine -> Water + Selenocystathionine  (cytosol)
   Genes: CBS
   Evidence: PMID 6461656

3. selanocystathionine g-lyase, EC 4.4.1.1
   Water + Selenocystathionine -> Ammonium + 2-Oxobutanoate + selenocysteine  (cytosol)
   Genes: (CTH) or (CTH)
   Evidence: PMID 6461656

4. selenocysteine lyase, EC 4.4.1.16
   1,4-dithiothreitol + selenocysteine -> proton + L-alanine + trans-1,2-dithiane-4,5-diol + Selenide  (cytosol)
   Genes: SCLY
   Evidence: PMID 10692412

5. Selenophosphate synthase, EC 2.7.9.3
   Water + ATP + Selenide -> hydrogenphosphate + AMP + Selenophosphate  (cytosol)
   Genes: (SEPHS1) or (SEPHS2)
   Evidence: PMID 6461656, 8811175

6. selenocysteine lyase
   Pyridoxine 5'-phosphate + selenocysteine -> proton + L-alanine + Pyridoxal 5'-phosphate + Selenide  (cytosol)
   Genes: SCLY
   Evidence: PMID 1483038
   Note: Added based on PMID: 1483038 - pyridoxal 5 phosphate is required, it is not completely clear however if it is also the reduced/oxidized compound NJ

7. Se-adenosyl-seleno-L-homocysteine nuclear transport
   Se-Adenosylselenohomocysteine [cytosol] <-> Se-Adenosylselenohomocysteine [nucleus]
   Note: SAB based on yeast

8. selenate adenylyltransferase, EC 2.7.7.4
   ATP + proton + selenate -> Diphosphate + Adenylylselenate  (cytosol)
   Genes: (PAPSS1) or (PAPSS2)
   Evidence: PMID 10679223

9. adenylyl-selenate kinase, EC 2.7.1.25
   ATP + Adenylylselenate -> ADP + proton + 3'-Phosphoadenylylselenate  (cytosol)
   Genes: (PAPSS1) or (PAPSS2)
   Evidence: PMID 10679223

10. selenomethionine adenosyltransferase, EC 2.5.1.6
   Water + ATP + selenomethionine -> hydrogenphosphate + Diphosphate + Se-Adenosylselenomethionine  (cytosol)
   Genes: (MAT1A) or (MAT2B and MAT2A) or (MAT2B and MAT2A)

11. Se-adenosyl-seleno-L-methionine nuclear transport
   Se-Adenosylselenomethionine [cytosol] <-> Se-Adenosylselenomethionine [nucleus]
   Note: SAB based on yeast AMET transport

12. DNA (cytosine-5-)-methyltransferase, nucleus, EC 2.1.1.37
   DNA + Se-Adenosylselenomethionine -> proton + DNA 5-methylcytosine + Se-Adenosylselenohomocysteine  (nucleus)
   Genes: (TRDMT1) or (DNMT3A) or (TRDMT1) or (TRDMT1) or (DNMT3A) or (DNMT3B) or (TRDMT1) or (DNMT3B) or (DNMT3B) or (DNMT3A) or (DNMT1) or (TRDMT1) or (DNMT3B) or (DNMT3A) or (TRDMT1)
   Note: SAB copied from DNAMTn

13. RN0001, EC 1.14.13.8
   O2 + proton + Nicotinamide adenine dinucleotide phosphate - reduced + selenomethionine -> Water + Nicotinamide adenine dinucleotide phosphate + Selenomethionine se-oxide  (cytosol)

14. RN0002, EC 2.1.1.13
   5-Methyltetrahydrofolate + Selenohomocysteine -> proton + 5,6,7,8-Tetrahydrofolate + selenomethionine  (nucleus)
   Note: IT - fixed proton

15. RN0002, EC 2.1.1.13
   5-Methyltetrahydrofolate + Selenohomocysteine -> proton + selenomethionine + 5,6,7,8-Tetrahydrofolate  (endoplasmic reticulum)
   Note: IT - fixed proton

16. RN0001, EC 1.14.13.8
   O2 + proton + Nicotinamide adenine dinucleotide phosphate - reduced + selenomethionine -> Water + Nicotinamide adenine dinucleotide phosphate + Selenomethionine se-oxide  (endoplasmic reticulum)
   Genes: (FMO4) or (FMO3) or (FMO5) or (FMO1) or (FMO2)

Genes: PAPSS1, PAPSS2, TRDMT1, DNMT3A, DNMT3B, DNMT1, AHCYL2, AHCY, AHCYL1, SCLY, CTH, CBS, MAT1A, MAT2B, MAT2A, SEPHS1, SEPHS2, FMO4, FMO3, FMO5, FMO1, FMO2